glycolysis V (Pyrococcus) in Bacteroides caccae
Subsystem of Generated by homology with MetaCyc database (JunGeng/Microbiota-D3), a genome-scale metabolic model of Bacteroides caccae. It holds 6 reactions and 7 genes.

reaction | equation | compartment | EC | gene rule | PMID
F16ALDOLASE-RXN: fructose-bisphosphate aldolase;fructose-1,6-bisphosphate aldolase;D-fructose-1,6-bisphosphate D-glyceraldehyde-3-phosphate-lyase (glycerone-phosphate-forming);fructose bisphosphate aldolase;D-fructose 1,6-bisphosphate aldolase | beta-D-fructose 1,6-bisphosphate ⇌ glycerone phosphate + D-glyceraldehyde 3-phosphate | system | 4.1.2.13 | WP_005678472.1 | -
TRIOSEPISOMERIZATION-RXN: triose phosphate isomerase;D-glyceraldehyde-3-phosphate aldose-ketose-isomerase;triosephosphate isomerase;triose-phosphate isomerase | D-glyceraldehyde 3-phosphate ⇌ glycerone phosphate | system | 5.3.1.1 | WP_005677049.1 | -
3PGAREARR-RXN: 2,3-bisphosphoglycerate-independent phosphoglycerate mutase;2,3-bisphosphoglycerate-dependent phosphoglycerate mutase;cofactor-independent phosphoglycerate mutase | 2-phospho-D-glycerate ⇌ 3-phospho-D-glycerate | system | 5.4.2.12 | WP_005677100.1 or WP_005679249.1 | -
2PGADEHYDRAT-RXN: enolase;phosphoglycerate enolase;phosphopyruvate hydratase | 2-phospho-D-glycerate ⇌ phosphoenolpyruvate + H2O | system | 4.2.1.11 | WP_005677550.1 | -
PEPDEPHOS-RXN: pyruvate kinase | ADP + phosphoenolpyruvate + H+ → ATP + pyruvate | system | 2.7.1.40 | WP_005675228.1 | -
PGLUCISOM-RXN: phosphohexose isomerase;phosphoglucose isomerase;glucose-6-phosphate isomerase;Glucose-6-phosphate isomerase;glucose 6-phosphate isomerase | D-glucose-6-phosphate ⇌ beta-D-fructofuranose 6-phosphate | system | 5.3.1.9 | WP_005678812.1 | -